Pathway: Carbon metabolism - Bacterioplanoides sp. SCSIO 12839
KEGG pathway bacz01200
Organism: Bacterioplanoides sp. SCSIO 12839 (Prokaryotes > Bacteria > other Gammaproteobacteria > Bacterioplanoides)
Genes are placed on KEGG's reference pathway by orthology. The organism may not use every step.
Only part of this genome's gene assignments is listed here.
Class: Pathway map

## Citrate cycle (TCA cycle, Krebs cycle) (module M00009, complete in this genome)
1. Acetyl-CoA + Oxaloacetate <=> Citrate. Citrate + CoA <=> Acetyl-CoA + H2O + Oxaloacetate (R00351, EC 2.3.3.1). Catalysed by citrate synthase: gltA (KFF03_10570).
2. Citrate => Isocitrate. Citrate <=> cis-Aconitate + H2O (R01325, EC 4.2.1.3). Catalysed by aconitate hydratase 2 / 2-methylisocitrate dehydratase: KFF03_08185. Then: Isocitrate <=> cis-Aconitate + H2O (R01900, EC 4.2.1.3). Catalysed by aconitate hydratase 2 / 2-methylisocitrate dehydratase: KFF03_08185. Alternatively: Citrate <=> Isocitrate (R01324, EC 4.2.1.3). Catalysed by aconitate hydratase 2 / 2-methylisocitrate dehydratase: KFF03_08185.
3. Isocitrate => 2-Oxoglutarate. Isocitrate + NADP+ <=> Oxalosuccinate + NADPH + H+ (R01899, EC 1.1.1.42). Catalysed by isocitrate dehydrogenase: KFF03_09210. Then: Oxalosuccinate <=> 2-Oxoglutarate + CO2 (R00268, EC 1.1.1.42). Catalysed by isocitrate dehydrogenase: KFF03_09210. Alternatively: Isocitrate + NADP+ <=> 2-Oxoglutarate + CO2 + NADPH + H+ (R00267, EC 1.1.1.42). Catalysed by isocitrate dehydrogenase: KFF03_09210.
4. 2-Oxoglutarate + Enzyme N6-(lipoyl)lysine => [Dihydrolipoyllysine-residue succinyltransferase] S-succinyldihydrolipoyllysine. 2-Oxoglutarate + Thiamin diphosphate <=> 3-Carboxy-1-hydroxypropyl-ThPP + CO2 (R00621, EC 1.2.4.2). Catalysed by 2-oxoglutarate dehydrogenase E1 component: KFF03_10545. Then: 3-Carboxy-1-hydroxypropyl-ThPP + Enzyme N6-(lipoyl)lysine <=> [Dihydrolipoyllysine-residue succinyltransferase] S-succinyldihydrolipoyllysine + Thiamin diphosphate (R03316, EC 1.2.4.2). Catalysed by 2-oxoglutarate dehydrogenase E1 component: KFF03_10545. Alternatively: 2-Oxoglutarate + Enzyme N6-(lipoyl)lysine <=> [Dihydrolipoyllysine-residue succinyltransferase] S-succinyldihydrolipoyllysine + CO2 (R01700, EC 1.2.4.2). Catalysed by 2-oxoglutarate dehydrogenase E1 component: KFF03_10545.
5. [Dihydrolipoyllysine-residue succinyltransferase] S-succinyldihydrolipoyllysine => Succinyl-CoA + Enzyme N6-(dihydrolipoyl)lysine. Succinyl-CoA + Enzyme N6-(dihydrolipoyl)lysine <=> CoA + [Dihydrolipoyllysine-residue succinyltransferase] S-succinyldihydrolipoyllysine (R02570, EC 2.3.1.61). Catalysed by 2-oxoglutarate dehydrogenase E2 component (dihydrolipoamide succinyltransferase): odhB (KFF03_10540).
6. Enzyme N6-(dihydrolipoyl)lysine => Enzyme N6-(lipoyl)lysine. Enzyme N6-(dihydrolipoyl)lysine + NAD+ <=> Enzyme N6-(lipoyl)lysine + NADH + H+ (R07618, EC 1.8.1.4). Catalysed by dihydrolipoyl dehydrogenase: lpdA (KFF03_10535).
7. Succinyl-CoA <=> Succinate. ATP + Succinate + CoA <=> ADP + Orthophosphate + Succinyl-CoA (R00405, EC 6.2.1.5). Catalysed by succinyl-CoA synthetase alpha subunit: sucD (KFF03_10525); succinyl-CoA synthetase beta subunit: sucC (KFF03_10530).
8. Succinate <=> Fumarate. Quinone + Succinate <=> Hydroquinone + Fumarate (R02164, EC 1.3.5.1). Catalysed by succinate dehydrogenase flavoprotein subunit: KFF03_10555; succinate dehydrogenase iron-sulfur subunit: KFF03_10550; succinate dehydrogenase cytochrome b subunit: sdhC (KFF03_10565); succinate dehydrogenase membrane anchor subunit: sdhD (KFF03_10560).
9. Fumarate <=> (S)-Malate. (S)-Malate <=> Fumarate + H2O (R01082, EC 4.2.1.2). Catalysed by fumarate hydratase, class I: KFF03_04335; fumarate hydratase, class II: KFF03_16465.
10. (S)-Malate => Oxaloacetate. (S)-Malate + Quinone <=> Oxaloacetate + Hydroquinone (R00361, EC 1.1.5.4). Catalysed by malate dehydrogenase (quinone): mqo (KFF03_12710), mqo (KFF03_13200).

## Pentose phosphate pathway, non-oxidative phase, fructose-6P => ribose-5P (module M00007, complete in this genome)
1. D-Fructose 6-phosphate + D-Glyceraldehyde 3-phosphate <=> D-Erythrose 4-phosphate + D-Xylulose 5-phosphate (R01067, EC 2.2.1.1). Catalysed by transketolase: tkt (KFF03_15660).
2. D-Erythrose 4-phosphate + D-Fructose 6-phosphate <=> Sedoheptulose 7-phosphate + D-Glyceraldehyde 3-phosphate. Sedoheptulose 7-phosphate + D-Glyceraldehyde 3-phosphate <=> D-Erythrose 4-phosphate + D-Fructose 6-phosphate (R08575, EC 2.2.1.2). Catalysed by transaldolase: tal (KFF03_09245).
3. Sedoheptulose 7-phosphate + D-Glyceraldehyde 3-phosphate <=> D-Ribose 5-phosphate + D-Xylulose 5-phosphate (R01641, EC 2.2.1.1). Catalysed by transketolase: tkt.
4. D-Xylulose 5-phosphate <=> D-Ribulose 5-phosphate. D-Ribulose 5-phosphate <=> D-Xylulose 5-phosphate (R01529, EC 5.1.3.1). Catalysed by ribulose-phosphate 3-epimerase: rpe (KFF03_13260).
5. D-Ribulose 5-phosphate <=> D-Ribose 5-phosphate. D-Ribose 5-phosphate <=> D-Ribulose 5-phosphate (R01056, EC 5.3.1.6). Catalysed by ribose 5-phosphate isomerase A: rpiA (KFF03_00655).

## Entner-Doudoroff pathway, glucose-6P => glyceraldehyde-3P + pyruvate (module M00008, complete in this genome)
1. beta-D-Glucose 6-phosphate => D-Glucono-1,5-lactone 6-phosphate. beta-D-Glucose 6-phosphate + NADP+ <=> D-Glucono-1,5-lactone 6-phosphate + NADPH + H+ (R02736, EC 1.1.1.363, 1.1.1.49). Catalysed by glucose-6-phosphate 1-dehydrogenase: zwf (KFF03_11125).
2. D-Glucono-1,5-lactone 6-phosphate => 6-Phospho-D-gluconate. D-Glucono-1,5-lactone 6-phosphate + H2O <=> 6-Phospho-D-gluconate (R02035, EC 3.1.1.31). Catalysed by 6-phosphogluconolactonase: pgl (KFF03_11120).
3. 6-Phospho-D-gluconate => 2-Dehydro-3-deoxy-6-phospho-D-gluconate. 6-Phospho-D-gluconate <=> 2-Dehydro-3-deoxy-6-phospho-D-gluconate + H2O (R02036, EC 4.2.1.12). Catalysed by phosphogluconate dehydratase: edd (KFF03_11115).
4. 2-Dehydro-3-deoxy-6-phospho-D-gluconate <=> D-Glyceraldehyde 3-phosphate + Pyruvate (R05605, EC 4.1.2.14). Catalysed by 2-dehydro-3-deoxyphosphogluconate aldolase / (4S)-4-hydroxy-2-oxoglutarate aldolase: eda (KFF03_11110).

## Glycine cleavage system (module M00621, complete in this genome)
1. Glycine + Lipoylprotein <=> [Protein]-S8-aminomethyldihydrolipoyllysine + CO2 (R03425, EC 1.4.4.2). Catalysed by glycine cleavage system P protein (glycine dehydrogenase): gcvP (KFF03_04495).
2. [Protein]-S8-aminomethyldihydrolipoyllysine + Tetrahydrofolate <=> Dihydrolipoylprotein + 5,10-Methylenetetrahydrofolate + Ammonia (R04125, EC 2.1.2.10). Catalysed by glycine cleavage system T protein (aminomethyltransferase): gcvT (KFF03_04505).
3. Dihydrolipoylprotein => Lipoylprotein. Dihydrolipoylprotein + NAD+ <=> Lipoylprotein + NADH + H+ (R03815, EC 1.8.1.4). Catalysed by dihydrolipoyl dehydrogenase: lpdA.
4. From the substrate of step 2: Glycine + Tetrahydrofolate => Ammonia + 5,10-Methylenetetrahydrofolate. Glycine + Tetrahydrofolate + NAD+ <=> 5,10-Methylenetetrahydrofolate + Ammonia + CO2 + NADH + H+ (R01221, EC 1.4.1.27). Catalysed by glycine cleavage system P protein (glycine dehydrogenase): gcvP; dihydrolipoyl dehydrogenase: lpdA; glycine cleavage system T protein (aminomethyltransferase): gcvT; glycine cleavage system H protein: gcvH (KFF03_04500).

## Serine biosynthesis, glycerate-3P => serine (module M00020, complete in this genome)
1. 3-Phospho-D-glycerate => 3-Phosphonooxypyruvate. 3-Phospho-D-glycerate + NAD+ <=> 3-Phosphonooxypyruvate + NADH + H+ (R01513, EC 1.1.1.95). Catalysed by D-3-phosphoglycerate dehydrogenase / 2-oxoglutarate reductase: serA (KFF03_15250).
2. 3-Phosphonooxypyruvate => O-Phospho-L-serine. O-Phospho-L-serine + 2-Oxoglutarate <=> 3-Phosphonooxypyruvate + L-Glutamate (R04173, EC 2.6.1.52). Catalysed by phosphoserine aminotransferase: serC (KFF03_06165).
3. O-Phospho-L-serine => L-Serine. O-Phospho-L-serine + H2O <=> L-Serine + Orthophosphate (R00582, EC 3.1.3.3). Catalysed by phosphoserine phosphatase: serB (KFF03_13415); phosphoserine / homoserine phosphotransferase: thrH (KFF03_09475).

## Cysteine biosynthesis, serine => cysteine (module M00021, complete in this genome)
1. L-Serine => O-Acetyl-L-serine. L-Serine + Acetyl-CoA <=> O-Acetyl-L-serine + CoA (R00586, EC 2.3.1.30). Catalysed by serine O-acetyltransferase: cysE (KFF03_12825).
2. O-Acetyl-L-serine + Hydrogen sulfide => L-Cysteine. O-Acetyl-L-serine + Hydrogen sulfide <=> L-Cysteine + Acetate (R00897, EC 2.5.1.47). Catalysed by cysteine synthase: cysK (KFF03_07235).

## Phosphate acetyltransferase-acetate kinase pathway, acetyl-CoA => acetate (module M00579, complete in this genome)
1. Acetyl-CoA <=> Acetyl phosphate. Acetyl-CoA + Orthophosphate <=> CoA + Acetyl phosphate (R00230, EC 2.3.1.8). Catalysed by phosphate acetyltransferase: pta (KFF03_07250).
2. Acetyl phosphate <=> Acetate. ATP + Acetate <=> ADP + Acetyl phosphate (R00315, EC 2.7.2.1). Catalysed by acetate kinase: KFF03_07255.

## Reductive pentose phosphate cycle (Calvin cycle) (module M00165, partly present)
1. CO2 + D-Ribulose 1,5-bisphosphate => 3-Phospho-D-glycerate. Reaction R00024.
2. 3-Phospho-D-glycerate <=> 3-Phospho-D-glyceroyl phosphate. ATP + 3-Phospho-D-glycerate <=> ADP + 3-Phospho-D-glyceroyl phosphate (R01512, EC 2.7.2.3). Catalysed by phosphoglycerate kinase: KFF03_13805.
3. 3-Phospho-D-glyceroyl phosphate <=> D-Glyceraldehyde 3-phosphate. D-Glyceraldehyde 3-phosphate + Orthophosphate + NAD+ <=> 3-Phospho-D-glyceroyl phosphate + NADH + H+ (R01061, EC 1.2.1.12). Catalysed by glyceraldehyde 3-phosphate dehydrogenase (phosphorylating): KFF03_11320.
4. D-Glyceraldehyde 3-phosphate <=> Glycerone phosphate (R01015, EC 5.3.1.1). Catalysed by triosephosphate isomerase (TIM): tpiA (KFF03_03050).
5. D-Glyceraldehyde 3-phosphate + Glycerone phosphate <=> D-Fructose 1,6-bisphosphate. D-Fructose 1,6-bisphosphate <=> Glycerone phosphate + D-Glyceraldehyde 3-phosphate (R01068, EC 4.1.2.13). Catalysed by fructose-bisphosphate aldolase, class II: fba (KFF03_13800).
6. D-Fructose 1,6-bisphosphate => D-Fructose 6-phosphate. D-Fructose 1,6-bisphosphate + H2O <=> D-Fructose 6-phosphate + Orthophosphate (R00762, EC 3.1.3.11). Catalysed by fructose-1,6-bisphosphatase I: KFF03_13180.
7. D-Fructose 6-phosphate + D-Glyceraldehyde 3-phosphate <=> D-Erythrose 4-phosphate + D-Xylulose 5-phosphate. Reaction R01067 (tkt), as in step 1 of module M00007.
8. D-Erythrose 4-phosphate + Glycerone phosphate => Sedoheptulose 1,7-bisphosphate. Sedoheptulose 1,7-bisphosphate <=> Glycerone phosphate + D-Erythrose 4-phosphate (R01829, EC 4.1.2.13). Catalysed by fructose-bisphosphate aldolase, class II: fba.
9. From the product of step 7: D-Erythrose 4-phosphate + D-Fructose 6-phosphate <=> Sedoheptulose 7-phosphate + D-Glyceraldehyde 3-phosphate. Reaction R08575 (tal), as in step 2 of module M00007.
10. From the product of step 8: Sedoheptulose 1,7-bisphosphate => Sedoheptulose 7-phosphate. Reaction R01845.
11. Sedoheptulose 7-phosphate + D-Glyceraldehyde 3-phosphate <=> D-Ribose 5-phosphate + D-Xylulose 5-phosphate. Reaction R01641 (tkt), as in step 3 of module M00007.
12. D-Ribose 5-phosphate <=> D-Ribulose 5-phosphate. Reaction R01056 (rpiA), as in step 5 of module M00007.
13. From the product of step 11: D-Xylulose 5-phosphate <=> D-Ribulose 5-phosphate. Reaction R01529 (rpe), as in step 4 of module M00007.
14. D-Ribulose 5-phosphate => D-Ribulose 1,5-bisphosphate. Reaction R01523.

## Pentose phosphate pathway (Pentose phosphate cycle) (module M00004, partly present)
1. beta-D-Glucose 6-phosphate => D-Glucono-1,5-lactone 6-phosphate. Reaction R02736 (zwf), as in step 1 of module M00008. Alternatively: beta-D-Glucose 6-phosphate + NAD+ <=> D-Glucono-1,5-lactone 6-phosphate + NADH + H+ (R10907, EC 1.1.1.363). Catalysed by glucose-6-phosphate 1-dehydrogenase: zwf.
2. D-Glucono-1,5-lactone 6-phosphate => 6-Phospho-D-gluconate. Reaction R02035 (pgl), as in step 2 of module M00008.
3. 6-Phospho-D-gluconate => D-Ribulose 5-phosphate. Reaction R01528 or R10221.
4. D-Ribulose 5-phosphate <=> D-Xylulose 5-phosphate. Reaction R01529 (rpe), as in step 4 of module M00007.
5. From the product of step 3: D-Ribulose 5-phosphate <=> D-Ribose 5-phosphate. Reaction R01056 (rpiA), as in step 5 of module M00007.
6. D-Ribose 5-phosphate + D-Xylulose 5-phosphate <=> Sedoheptulose 7-phosphate + D-Glyceraldehyde 3-phosphate. Reaction R01641 (tkt), as in step 3 of module M00007.
7. Sedoheptulose 7-phosphate + D-Glyceraldehyde 3-phosphate <=> D-Erythrose 4-phosphate + D-Fructose 6-phosphate. Reaction R08575 (tal), as in step 2 of module M00007.
8. D-Erythrose 4-phosphate + D-Xylulose 5-phosphate <=> D-Fructose 6-phosphate + D-Glyceraldehyde 3-phosphate. Reaction R01067 (tkt), as in step 1 of module M00007.
9. D-Fructose 6-phosphate <=> alpha-D-Glucose 6-phosphate. alpha-D-Glucose 6-phosphate <=> D-Fructose 6-phosphate (R13199, EC 5.3.1.9). Catalysed by glucose-6-phosphate isomerase: pgi (KFF03_02460).
10. alpha-D-Glucose 6-phosphate <=> beta-D-Glucose 6-phosphate (R02739, EC 5.3.1.9). Catalysed by glucose-6-phosphate isomerase: pgi.

## Glycolysis (Embden-Meyerhof pathway), glucose => pyruvate (module M00001, partly present)
1. alpha-D-Glucose => alpha-D-Glucose 6-phosphate. Reaction R01786 or R02189 or R09085.
2. alpha-D-Glucose 6-phosphate <=> D-Fructose 6-phosphate. Reaction R13199 (pgi), as in step 9 of module M00004.
3. D-Fructose 6-phosphate => D-Fructose 1,6-bisphosphate. Reaction R00756 or R05805.
4. D-Fructose 1,6-bisphosphate <=> Glycerone phosphate + D-Glyceraldehyde 3-phosphate. Reaction R01068 (fba), as in step 5 of module M00165.
5. Glycerone phosphate <=> D-Glyceraldehyde 3-phosphate. Reaction R01015 (tpiA), as in step 4 of module M00165.
6. D-Glyceraldehyde 3-phosphate <=> 3-Phospho-D-glyceroyl phosphate. Reaction R01061 (KFF03_11320), as in step 3 of module M00165.
7. 3-Phospho-D-glyceroyl phosphate <=> 3-Phospho-D-glycerate. Reaction R01512 (KFF03_13805), as in step 2 of module M00165.
8. 3-Phospho-D-glycerate <=> 2-Phospho-D-glycerate. 2-Phospho-D-glycerate <=> 3-Phospho-D-glycerate (R01518, EC 5.4.2.12). Catalysed by 2,3-bisphosphoglycerate-independent phosphoglycerate mutase: gpmI (KFF03_13720).
9. 2-Phospho-D-glycerate <=> Phosphoenolpyruvate. 2-Phospho-D-glycerate <=> Phosphoenolpyruvate + H2O (R00658, EC 4.2.1.11). Catalysed by enolase 1/2/3: eno (KFF03_13940).
10. Phosphoenolpyruvate => Pyruvate. Reaction R00200.

## Glyoxylate cycle (module M00012, partly present)
1. Acetyl-CoA + Oxaloacetate <=> Citrate. Reaction R00351 (gltA), as in step 1 of module M00009.
2. Citrate => cis-Aconitate. Reaction R01325 (KFF03_08185), as in step 2 of module M00009.
3. cis-Aconitate => Isocitrate. Reaction R01900 (KFF03_08185), as in step 2 of module M00009.
4. Isocitrate => Glyoxylate. Isocitrate <=> Succinate + Glyoxylate (R00479, EC 4.1.3.1). Catalysed by isocitrate/methylisocitrate lyase: KFF03_11370.
5. Acetyl-CoA + Glyoxylate <=> (S)-Malate. (S)-Malate + CoA <=> Acetyl-CoA + H2O + Glyoxylate (R00472, EC 2.3.3.9). Catalysed by malate synthase: KFF03_10225.
6. (S)-Malate <=> Oxaloacetate. Reaction R00342.

## C4-dicarboxylic acid cycle, phosphoenolpyruvate carboxykinase type (module M00170, partly present)
1. Phosphoenolpyruvate => Oxaloacetate. Orthophosphate + Oxaloacetate <=> H2O + Phosphoenolpyruvate + CO2 (R00345, EC 4.1.1.31). Catalysed by phosphoenolpyruvate carboxylase: ppc (KFF03_12895).
2. Oxaloacetate <=> L-Aspartate. Reaction R00355.
3. L-Aspartate <=> Oxaloacetate. Reaction R00355.
4. Oxaloacetate => Phosphoenolpyruvate. ATP + Oxaloacetate <=> ADP + Phosphoenolpyruvate + CO2 (R00341, EC 4.1.1.49). Catalysed by phosphoenolpyruvate carboxykinase (ATP): KFF03_17255.

## Propanoyl-CoA metabolism, propanoyl-CoA => succinyl-CoA (module M00741, partly present)
1. Propanoyl-CoA => (S)-Methylmalonyl-CoA. Reaction R01859.
2. (S)-Methylmalonyl-CoA => (R)-Methylmalonyl-CoA. (R)-Methylmalonyl-CoA <=> (S)-Methylmalonyl-CoA (R02765, EC 5.1.99.1). Catalysed by methylmalonyl-CoA/ethylmalonyl-CoA epimerase: mce (KFF03_09400).
3. (R)-Methylmalonyl-CoA <=> Succinyl-CoA (R00833, EC 5.4.99.2). Catalysed by methylmalonyl-CoA mutase: scpA (KFF03_09395).

## Further reactions
3-Hydroxypropionyl-CoA => Propenoyl-CoA. 3-Hydroxypropionyl-CoA <=> Propenoyl-CoA + H2O (R03045, EC 4.2.1.17). Catalysed by 3-hydroxyacyl-CoA dehydrogenase / enoyl-CoA hydratase / 3-hydroxybutyryl-CoA epimerase / enoyl-CoA isomerase: fadB (KFF03_06945).
Crotonoyl-CoA <=> (S)-3-Hydroxybutanoyl-CoA. (S)-3-Hydroxybutanoyl-CoA <=> Crotonoyl-CoA + H2O (R03026, EC 4.2.1.17). Catalysed by 3-hydroxyacyl-CoA dehydrogenase / enoyl-CoA hydratase / 3-hydroxybutyryl-CoA epimerase / enoyl-CoA isomerase: fadB.
(S)-3-Hydroxybutanoyl-CoA <=> Acetoacetyl-CoA. (S)-3-Hydroxybutanoyl-CoA + NAD+ <=> Acetoacetyl-CoA + NADH + H+ (R01975, EC 1.1.1.35). Catalysed by 3-hydroxyacyl-CoA dehydrogenase / enoyl-CoA hydratase / 3-hydroxybutyryl-CoA epimerase / enoyl-CoA isomerase: fadB.
Acetoacetyl-CoA <=> Acetyl-CoA. 2 Acetyl-CoA <=> CoA + Acetoacetyl-CoA (R00238, EC 2.3.1.9). Catalysed by acetyl-CoA C-acetyltransferase: KFF03_04370, KFF03_07165, KFF03_16745.
Pyruvate => Phosphoenolpyruvate. ATP + Pyruvate + H2O <=> AMP + Phosphoenolpyruvate + Orthophosphate (R00199, EC 2.7.9.2). Catalysed by pyruvate, water dikinase: ppsA (KFF03_09430).
Acetoacetyl-CoA <=> (R)-3-Hydroxybutanoyl-CoA. (R)-3-Hydroxybutanoyl-CoA + NADP+ <=> Acetoacetyl-CoA + NADPH + H+ (R01977, EC 1.1.1.36). Catalysed by acetoacetyl-CoA reductase: phbB (KFF03_08920).
(R)-3-Hydroxybutanoyl-CoA <=> Crotonoyl-CoA. (R)-3-Hydroxybutanoyl-CoA <=> Crotonoyl-CoA + H2O (R03027, EC 4.2.1.55). Catalysed by 3-hydroxybutyryl-CoA dehydratase: KFF03_10085.
(2S)-Ethylmalonyl-CoA <=> (2R)-Ethylmalonyl-CoA (R09979, EC 5.1.99.1). Catalysed by methylmalonyl-CoA/ethylmalonyl-CoA epimerase: mce.
Glycine => L-Serine. 5,10-Methylenetetrahydrofolate + Glycine + H2O <=> Tetrahydrofolate + L-Serine (R00945, EC 2.1.2.1). Catalysed by glycine hydroxymethyltransferase: KFF03_13510.
Acetate => Acetyl-CoA. ATP + Acetate + CoA <=> AMP + Diphosphate + Acetyl-CoA (R00235, EC 6.2.1.1). Catalysed by acetyl-CoA synthetase: acs (KFF03_12735).
10-Formyltetrahydrofolate => 5,10-Methenyltetrahydrofolate. 5,10-Methenyltetrahydrofolate + H2O <=> 10-Formyltetrahydrofolate + H+ (R01655, EC 3.5.4.9). Catalysed by methylenetetrahydrofolate dehydrogenase (NADP+) / methenyltetrahydrofolate cyclohydrolase: folD (KFF03_09710).
5,10-Methenyltetrahydrofolate => 5,10-Methylenetetrahydrofolate. 5,10-Methylenetetrahydrofolate + NADP+ <=> 5,10-Methenyltetrahydrofolate + NADPH (R01220, EC 1.5.1.5). Catalysed by methylenetetrahydrofolate dehydrogenase (NADP+) / methenyltetrahydrofolate cyclohydrolase: folD.
5,10-Methylenetetrahydrofolate => 5-Methyltetrahydrofolate. 5-Methyltetrahydrofolate + NAD+ <=> 5,10-Methylenetetrahydrofolate + NADH + H+ (R07168, EC 1.5.1.54). Catalysed by methylenetetrahydrofolate reductase (NADH): metF (KFF03_15925).
3-Oxopropanoate => Acetyl-CoA. 3-Oxopropanoate + CoA + NAD+ <=> Acetyl-CoA + CO2 + NADH + H+ (R00705, EC 1.2.1.18, 1.2.1.27). Catalysed by malonate-semialdehyde dehydrogenase (acetylating) / methylmalonate-semialdehyde dehydrogenase: KFF03_10205, KFF03_12990.
3-Oxopropanoate => Acetyl-CoA. 3-Oxopropanoate + CoA + NADP+ <=> Acetyl-CoA + CO2 + NADPH + H+ (R00706, EC 1.2.1.18). Catalysed by malonate-semialdehyde dehydrogenase (acetylating) / methylmalonate-semialdehyde dehydrogenase: KFF03_10205, KFF03_12990.
(S)-Malate <=> Pyruvate + CO2. (S)-Malate + NADP+ <=> Pyruvate + CO2 + NADPH + H+ (R00216, EC 1.1.1.40). Catalysed by malate dehydrogenase (oxaloacetate-decarboxylating)(NADP+): KFF03_17330.
D-Ribose 5-phosphate <=> 5-Phospho-alpha-D-ribose 1-diphosphate. ATP + D-Ribose 5-phosphate <=> AMP + 5-Phospho-alpha-D-ribose 1-diphosphate (R01049, EC 2.7.6.1). Catalysed by ribose-phosphate pyrophosphokinase: KFF03_04780, KFF03_13285.
(Z)-But-2-ene-1,2,3-tricarboxylate <=> (2S,3R)-3-Hydroxybutane-1,2,3-tricarboxylate. (2S,3R)-3-Hydroxybutane-1,2,3-tricarboxylate <=> (Z)-But-2-ene-1,2,3-tricarboxylate + H2O (R04425, EC 4.2.1.99). Catalysed by aconitate hydratase 2 / 2-methylisocitrate dehydratase: KFF03_08185.
Pyruvate => Acetyl-CoA. Pyruvate + CoA + NAD+ <=> Acetyl-CoA + CO2 + NADH + H+ (R00209, EC 1.2.1.104). Catalysed by pyruvate dehydrogenase E1 component: aceE (KFF03_03780), aceE (KFF03_12390); dihydrolipoyl dehydrogenase: lpdA; pyruvate dehydrogenase E2 component (dihydrolipoyllysine-residue acetyltransferase): KFF03_03785, aceF (KFF03_12385).
Crotonoyl-CoA => Butanoyl-CoA. Butanoyl-CoA + NAD+ <=> Crotonoyl-CoA + NADH + H+ (R01171, EC 1.3.1.44). Catalysed by enoyl-[acyl-carrier protein] reductase / trans-2-enoyl-CoA reductase (NAD+): KFF03_15710.
2-Oxoglutarate => Succinyl-CoA. 2-Oxoglutarate + CoA + NAD+ <=> Succinyl-CoA + CO2 + NADH + H+ (R08549, EC 1.2.1.105). Catalysed by 2-oxoglutarate dehydrogenase E1 component: KFF03_10545; dihydrolipoyl dehydrogenase: lpdA; 2-oxoglutarate dehydrogenase E2 component (dihydrolipoamide succinyltransferase): odhB.
alpha-D-Glucose 6-phosphate <=> beta-D-Fructose 6-phosphate (R02740, EC 5.3.1.9). Catalysed by glucose-6-phosphate isomerase: pgi.
L-Serine => Ammonia + Pyruvate. L-Serine <=> Pyruvate + Ammonia (R00220, EC 4.3.1.19). Catalysed by threonine dehydratase: ilvA (KFF03_00660).
Formaldehyde => Formate. S-Formylglutathione + H2O <=> Formate + Glutathione (R00527, EC 3.1.2.12). Catalysed by S-formylglutathione hydrolase: fghA (KFF03_14700).
Formaldehyde => Formate. S-(Hydroxymethyl)glutathione + NAD+ <=> S-Formylglutathione + NADH + H+ (R06983, EC 1.1.1.284). Catalysed by S-(hydroxymethyl)glutathione dehydrogenase / alcohol dehydrogenase: KFF03_14705.
Formamide => Formate + Ammonia. Formamide + H2O <=> Formate + Ammonia (R00524, EC 3.5.1.49). Catalysed by formamidase: KFF03_13065.

## Modules complete in this genome
Serine biosynthesis, glycerate-3P => serine (M00020)
Cysteine biosynthesis, serine => cysteine (M00021)
Citrate cycle, first carbon oxidation, oxaloacetate => 2-oxoglutarate (M00010)
Citrate cycle, second carbon oxidation, 2-oxoglutarate => oxaloacetate (M00011)
PRPP biosynthesis, ribose-5P => PRPP (M00005)
Pentose phosphate pathway, non-oxidative phase, fructose-6P => ribose-5P (M00007)
Entner-Doudoroff pathway, glucose-6P => glyceraldehyde-3P + pyruvate (M00008)
Citrate cycle (TCA cycle, Krebs cycle) (M00009)
Glycine cleavage system (M00621)
Phosphate acetyltransferase-acetate kinase pathway, acetyl-CoA => acetate (M00579)
Pyruvate oxidation, pyruvate => acetyl-CoA (M00307)
